Phosphatidylethanolamine Biosynthesis PE(18:2(9Z,12Z)/18:0) (SMP0166860, PW168529)

Organism: Rattus norvegicus
Category: Metabolite Pathway / Metabolic
Propagated by homology from SMP0015292

Description
Phosphatidylethanolamines (PE) are a class of phospholipids that incorporate a phosphoric acid headgroup into a diacylglycerol backbone. They are the second most abundant phospholipid in eukaryotic cell membranes, and contrary to phosphatidylcholine, it is concentrated with phosphatidylserine in the cell membrane's inner leaflet. In Homo sapiens, there exist two phosphatidylethanolamine biosynthesis pathways. In the visualization, all enzymes that are dark green in colour are membrane-localized. The first pathway synthesizes phosphatidylethanolamine from ethanolamine via the Kennedy pathway. First, the cytosol-localized enzyme choline/ethanolamine kinase catalyzes the conversion of choline into phosphocholine. Second, choline-phosphate cytidylyltransferase, localized to the endoplasmic reticulum membrane, catalyzes the conversion of phosphocholine to CDP-choline. Last, choline/ethanolaminephosphotransferase catalyzes phosphatidylcholine biosynthesis from CDP-choline. It requires either magnesium or manganese ions as cofactors. Phosphatidylethanolamine is also synthesized from phosphatidylserine at the mitochondrial inner membrane by phosphatidylserine decarboxylase. Phosphatidylserine, itself, is synthesized using a base-exchange reaction with phosphatidylcholine. This reaction is catalyzed by phosphatidylserine synthase which is located in the endoplasmic reticulum membrane.

Reactions among these elements
1. Ethanolamine + Adenosine triphosphate => O-Phosphoethanolamine + Adenosine diphosphate + Hydrogen Ion; catalysed by Choline/ethanolamine kinase (Chka)
2. CDP-ethanolamine + DG(18:2(9Z,12Z)/18:0/0:0) => Cytidine monophosphate + PE(18:2(9Z,12Z)/18:0); catalysed by Choline/ethanolaminephosphotransferase
3. PC(18:2(9Z,12Z)/18:0) + L-Serine => Choline + PS(18:2(9Z,12Z)/18:0); catalysed by Phosphatidylserine synthase
4. PS(18:2(9Z,12Z)/18:0) => PE(18:2(9Z,12Z)/18:0) + Carbon dioxide; catalysed by Phosphatidylserine decarboxylase

Proteins
Choline/ethanolamine kinase; Choline-phosphate cytidylyltransferase B; PhosphatidylSerine SYnthase; Choline/EthanolaminePhosphoTransferase

Genes in the diagram
Etnk2, Pcyt1b, Ptdss1, Pisd, Selenoi

Metabolites
Adenosine diphosphate; Adenosine triphosphate; Carbon dioxide; CDP-ethanolamine; Choline; Cytidine monophosphate; Cytidine triphosphate; DG(18:2(9Z,12Z)/18:0/0:0); Ethanolamine; Hydrogen Ion; L-Serine; O-Phosphoethanolamine; PC(18:2(9Z,12Z)/18:0); PE(18:2(9Z,12Z)/18:0); Phosphatidylcholine; PS(18:2(9Z,12Z)/18:0); Pyrophosphate

References
PMID 15057822, PMID 15632090, PMID 22673903